Reactions with no subsystem in Komagataella phaffii GS115 (part 94 of 122)
Subsystem of modelPP_BGL (edkerk/pcSecYeastSpecies), a genome-scale metabolic model of Komagataella phaffii GS115. It holds 18080 reactions and 849 genes.

- 1010 H2O + 505 ATP + 505 GTP + 5 L-Tyrosyl-tRNA(Tyr) + 17 L-Alanyl-tRNA(Ala) + 13 L-Arginyl-tRNA(Arg) + 7 L-Asparaginyl-tRNA(Asn) + 4 L-Cysteinyl-tRNA(Cys) + 14 L-Glutaminyl-tRNA(Gln) + 17 Glycyl-tRNA(Gly) + 5 L-Histidyl-tRNA(His) + 16 L-Isoleucyl-tRNA(Ile) + 25 L-Leucyl-tRNA(Leu) + 23 L-Lysine-tRNA (Lys) + 9 L-Methionyl-tRNA (Met) + 4 L-Phenylalanyl-tRNA(Phe) + 17 L-Prolyl-tRNA(Pro) + 12 L-Seryl-tRNA(Ser) + 10 L-Threonyl-tRNA(Thr) + 2 L-Tryptophanyl-tRNA(Trp) + 16 L-Valyl-tRNA(Val) + 17 L-Aspartyl-tRNA(Asp) + 19 L-Glutamyl-tRNA(Glu) → 1010 H+ + 1010 Phosphate + 505 ADP + 505 GDP + 5 tRNA(Tyr) + 17 tRNA(Ala) + 13 tRNA(Arg) + 7 tRNA(Asn) + 4 tRNA(Cys) + 14 tRNA(Gln) + 17 tRNA(Gly) + 5 tRNA(His) + 16 tRNA(Ile) + 25 tRNA(Leu) + 23 tRNA(Lys) + 9 tRNA(Met) + 4 tRNA(Phe) + 17 tRNA(Pro) + 12 tRNA(Ser) + 10 tRNA(Thr) + 2 tRNA(Trp) + 16 tRNA(Val) + 17 tRNA(Asp) + 19 tRNA (Glu) + PAS_chr3_0257_peptide in the cytoplasm. r_PAS_chr3_0257_peptide_translation, no gene assigned.
- 814 H2O + 407 ATP + 407 GTP + 6 L-Tyrosyl-tRNA(Tyr) + 10 L-Alanyl-tRNA(Ala) + 13 L-Arginyl-tRNA(Arg) + 10 L-Asparaginyl-tRNA(Asn) + 3 L-Cysteinyl-tRNA(Cys) + 5 L-Glutaminyl-tRNA(Gln) + 13 Glycyl-tRNA(Gly) + 4 L-Histidyl-tRNA(His) + 13 L-Isoleucyl-tRNA(Ile) + 23 L-Leucyl-tRNA(Leu) + 12 L-Lysine-tRNA (Lys) + 6 L-Methionyl-tRNA (Met) + 7 L-Phenylalanyl-tRNA(Phe) + 10 L-Prolyl-tRNA(Pro) + 11 L-Seryl-tRNA(Ser) + 11 L-Threonyl-tRNA(Thr) + 4 L-Tryptophanyl-tRNA(Trp) + 15 L-Valyl-tRNA(Val) + 13 L-Aspartyl-tRNA(Asp) + 14 L-Glutamyl-tRNA(Glu) → 814 H+ + 814 Phosphate + 407 ADP + 407 GDP + 6 tRNA(Tyr) + 10 tRNA(Ala) + 13 tRNA(Arg) + 10 tRNA(Asn) + 3 tRNA(Cys) + 5 tRNA(Gln) + 13 tRNA(Gly) + 4 tRNA(His) + 13 tRNA(Ile) + 23 tRNA(Leu) + 12 tRNA(Lys) + 6 tRNA(Met) + 7 tRNA(Phe) + 10 tRNA(Pro) + 11 tRNA(Ser) + 11 tRNA(Thr) + 4 tRNA(Trp) + 15 tRNA(Val) + 13 tRNA(Asp) + 14 tRNA (Glu) + PAS_chr3_0262_peptide in the cytoplasm. r_PAS_chr3_0262_peptide_translation, no gene assigned.
- 1502 H2O + 751 ATP + 751 GTP + 11 L-Tyrosyl-tRNA(Tyr) + 21 L-Alanyl-tRNA(Ala) + 14 L-Arginyl-tRNA(Arg) + 16 L-Asparaginyl-tRNA(Asn) + L-Cysteinyl-tRNA(Cys) + 17 L-Glutaminyl-tRNA(Gln) + 18 Glycyl-tRNA(Gly) + 8 L-Histidyl-tRNA(His) + 25 L-Isoleucyl-tRNA(Ile) + 33 L-Leucyl-tRNA(Leu) + 28 L-Lysine-tRNA (Lys) + 8 L-Methionyl-tRNA (Met) + 21 L-Phenylalanyl-tRNA(Phe) + 23 L-Prolyl-tRNA(Pro) + 39 L-Seryl-tRNA(Ser) + 23 L-Threonyl-tRNA(Thr) + 5 L-Tryptophanyl-tRNA(Trp) + 23 L-Valyl-tRNA(Val) + 24 L-Aspartyl-tRNA(Asp) + 17 L-Glutamyl-tRNA(Glu) → 1502 H+ + 1502 Phosphate + 751 ADP + 751 GDP + 11 tRNA(Tyr) + 21 tRNA(Ala) + 14 tRNA(Arg) + 16 tRNA(Asn) + tRNA(Cys) + 17 tRNA(Gln) + 18 tRNA(Gly) + 8 tRNA(His) + 25 tRNA(Ile) + 33 tRNA(Leu) + 28 tRNA(Lys) + 8 tRNA(Met) + 21 tRNA(Phe) + 23 tRNA(Pro) + 39 tRNA(Ser) + 23 tRNA(Thr) + 5 tRNA(Trp) + 23 tRNA(Val) + 24 tRNA(Asp) + 17 tRNA (Glu) + PAS_chr3_0264_peptide in the cytoplasm. r_PAS_chr3_0264_peptide_translation, no gene assigned.
- 2254 H2O + 1127 ATP + 1127 GTP + 30 L-Tyrosyl-tRNA(Tyr) + 31 L-Alanyl-tRNA(Ala) + 22 L-Arginyl-tRNA(Arg) + 24 L-Asparaginyl-tRNA(Asn) + 5 L-Cysteinyl-tRNA(Cys) + 19 L-Glutaminyl-tRNA(Gln) + 30 Glycyl-tRNA(Gly) + 8 L-Histidyl-tRNA(His) + 46 L-Isoleucyl-tRNA(Ile) + 59 L-Leucyl-tRNA(Leu) + 47 L-Lysine-tRNA (Lys) + 12 L-Methionyl-tRNA (Met) + 38 L-Phenylalanyl-tRNA(Phe) + 21 L-Prolyl-tRNA(Pro) + 40 L-Seryl-tRNA(Ser) + 36 L-Threonyl-tRNA(Thr) + 14 L-Tryptophanyl-tRNA(Trp) + 32 L-Valyl-tRNA(Val) + 23 L-Aspartyl-tRNA(Asp) + 26 L-Glutamyl-tRNA(Glu) → 2254 H+ + 2254 Phosphate + 1127 ADP + 1127 GDP + 30 tRNA(Tyr) + 31 tRNA(Ala) + 22 tRNA(Arg) + 24 tRNA(Asn) + 5 tRNA(Cys) + 19 tRNA(Gln) + 30 tRNA(Gly) + 8 tRNA(His) + 46 tRNA(Ile) + 59 tRNA(Leu) + 47 tRNA(Lys) + 12 tRNA(Met) + 38 tRNA(Phe) + 21 tRNA(Pro) + 40 tRNA(Ser) + 36 tRNA(Thr) + 14 tRNA(Trp) + 32 tRNA(Val) + 23 tRNA(Asp) + 26 tRNA (Glu) + PAS_chr3_0271_peptide in the cytoplasm. r_PAS_chr3_0271_peptide_translation, no gene assigned.
- 1974 H2O + 987 ATP + 987 GTP + 15 L-Tyrosyl-tRNA(Tyr) + 51 L-Alanyl-tRNA(Ala) + 21 L-Arginyl-tRNA(Arg) + 22 L-Asparaginyl-tRNA(Asn) + 5 L-Cysteinyl-tRNA(Cys) + 15 L-Glutaminyl-tRNA(Gln) + 47 Glycyl-tRNA(Gly) + 12 L-Histidyl-tRNA(His) + 41 L-Isoleucyl-tRNA(Ile) + 43 L-Leucyl-tRNA(Leu) + 32 L-Lysine-tRNA (Lys) + 8 L-Methionyl-tRNA (Met) + 21 L-Phenylalanyl-tRNA(Phe) + 20 L-Prolyl-tRNA(Pro) + 26 L-Seryl-tRNA(Ser) + 17 L-Threonyl-tRNA(Thr) + 9 L-Tryptophanyl-tRNA(Trp) + 27 L-Valyl-tRNA(Val) + 31 L-Aspartyl-tRNA(Asp) + 30 L-Glutamyl-tRNA(Glu) → 1974 H+ + 1974 Phosphate + 987 ADP + 987 GDP + 15 tRNA(Tyr) + 51 tRNA(Ala) + 21 tRNA(Arg) + 22 tRNA(Asn) + 5 tRNA(Cys) + 15 tRNA(Gln) + 47 tRNA(Gly) + 12 tRNA(His) + 41 tRNA(Ile) + 43 tRNA(Leu) + 32 tRNA(Lys) + 8 tRNA(Met) + 21 tRNA(Phe) + 20 tRNA(Pro) + 26 tRNA(Ser) + 17 tRNA(Thr) + 9 tRNA(Trp) + 27 tRNA(Val) + 31 tRNA(Asp) + 30 tRNA (Glu) + PAS_chr3_0277_peptide in the cytoplasm. r_PAS_chr3_0277_peptide_translation, no gene assigned.
- 802 H2O + 401 ATP + 401 GTP + 5 L-Tyrosyl-tRNA(Tyr) + 14 L-Alanyl-tRNA(Ala) + 13 L-Arginyl-tRNA(Arg) + 4 L-Asparaginyl-tRNA(Asn) + 2 L-Cysteinyl-tRNA(Cys) + 5 L-Glutaminyl-tRNA(Gln) + 11 Glycyl-tRNA(Gly) + 7 L-Histidyl-tRNA(His) + 13 L-Isoleucyl-tRNA(Ile) + 15 L-Leucyl-tRNA(Leu) + 21 L-Lysine-tRNA (Lys) + 4 L-Methionyl-tRNA (Met) + 6 L-Phenylalanyl-tRNA(Phe) + 5 L-Prolyl-tRNA(Pro) + 16 L-Seryl-tRNA(Ser) + 6 L-Threonyl-tRNA(Thr) + 5 L-Tryptophanyl-tRNA(Trp) + 9 L-Valyl-tRNA(Val) + 16 L-Aspartyl-tRNA(Asp) + 23 L-Glutamyl-tRNA(Glu) → 802 H+ + 802 Phosphate + 401 ADP + 401 GDP + 5 tRNA(Tyr) + 14 tRNA(Ala) + 13 tRNA(Arg) + 4 tRNA(Asn) + 2 tRNA(Cys) + 5 tRNA(Gln) + 11 tRNA(Gly) + 7 tRNA(His) + 13 tRNA(Ile) + 15 tRNA(Leu) + 21 tRNA(Lys) + 4 tRNA(Met) + 6 tRNA(Phe) + 5 tRNA(Pro) + 16 tRNA(Ser) + 6 tRNA(Thr) + 5 tRNA(Trp) + 9 tRNA(Val) + 16 tRNA(Asp) + 23 tRNA (Glu) + PAS_chr3_0281_peptide in the cytoplasm. r_PAS_chr3_0281_peptide_translation, no gene assigned.
- 2702 H2O + 1351 ATP + 1351 GTP + 33 L-Tyrosyl-tRNA(Tyr) + 61 L-Alanyl-tRNA(Ala) + 13 L-Arginyl-tRNA(Arg) + 18 L-Asparaginyl-tRNA(Asn) + 12 L-Cysteinyl-tRNA(Cys) + 18 L-Glutaminyl-tRNA(Gln) + 62 Glycyl-tRNA(Gly) + 13 L-Histidyl-tRNA(His) + 52 L-Isoleucyl-tRNA(Ile) + 72 L-Leucyl-tRNA(Leu) + 25 L-Lysine-tRNA (Lys) + 25 L-Methionyl-tRNA (Met) + 40 L-Phenylalanyl-tRNA(Phe) + 20 L-Prolyl-tRNA(Pro) + 57 L-Seryl-tRNA(Ser) + 50 L-Threonyl-tRNA(Thr) + 15 L-Tryptophanyl-tRNA(Trp) + 46 L-Valyl-tRNA(Val) + 19 L-Aspartyl-tRNA(Asp) + 24 L-Glutamyl-tRNA(Glu) → 2702 H+ + 2702 Phosphate + 1351 ADP + 1351 GDP + 33 tRNA(Tyr) + 61 tRNA(Ala) + 13 tRNA(Arg) + 18 tRNA(Asn) + 12 tRNA(Cys) + 18 tRNA(Gln) + 62 tRNA(Gly) + 13 tRNA(His) + 52 tRNA(Ile) + 72 tRNA(Leu) + 25 tRNA(Lys) + 25 tRNA(Met) + 40 tRNA(Phe) + 20 tRNA(Pro) + 57 tRNA(Ser) + 50 tRNA(Thr) + 15 tRNA(Trp) + 46 tRNA(Val) + 19 tRNA(Asp) + 24 tRNA (Glu) + PAS_chr3_0282_peptide in the cytoplasm. r_PAS_chr3_0282_peptide_translation, no gene assigned.
- 2242 H2O + 1121 ATP + 1121 GTP + 22 L-Tyrosyl-tRNA(Tyr) + 34 L-Alanyl-tRNA(Ala) + 20 L-Arginyl-tRNA(Arg) + 30 L-Asparaginyl-tRNA(Asn) + 13 L-Cysteinyl-tRNA(Cys) + 15 L-Glutaminyl-tRNA(Gln) + 35 Glycyl-tRNA(Gly) + 6 L-Histidyl-tRNA(His) + 35 L-Isoleucyl-tRNA(Ile) + 47 L-Leucyl-tRNA(Leu) + 36 L-Lysine-tRNA (Lys) + 11 L-Methionyl-tRNA (Met) + 15 L-Phenylalanyl-tRNA(Phe) + 34 L-Prolyl-tRNA(Pro) + 50 L-Seryl-tRNA(Ser) + 23 L-Threonyl-tRNA(Thr) + 13 L-Tryptophanyl-tRNA(Trp) + 47 L-Valyl-tRNA(Val) + 34 L-Aspartyl-tRNA(Asp) + 40 L-Glutamyl-tRNA(Glu) → 2242 H+ + 2242 Phosphate + 1121 ADP + 1121 GDP + 22 tRNA(Tyr) + 34 tRNA(Ala) + 20 tRNA(Arg) + 30 tRNA(Asn) + 13 tRNA(Cys) + 15 tRNA(Gln) + 35 tRNA(Gly) + 6 tRNA(His) + 35 tRNA(Ile) + 47 tRNA(Leu) + 36 tRNA(Lys) + 11 tRNA(Met) + 15 tRNA(Phe) + 34 tRNA(Pro) + 50 tRNA(Ser) + 23 tRNA(Thr) + 13 tRNA(Trp) + 47 tRNA(Val) + 34 tRNA(Asp) + 40 tRNA (Glu) + PAS_chr3_0283_peptide in the cytoplasm. r_PAS_chr3_0283_peptide_translation, no gene assigned.
- 3226 H2O + 1613 ATP + 1613 GTP + 30 L-Tyrosyl-tRNA(Tyr) + 36 L-Alanyl-tRNA(Ala) + 42 L-Arginyl-tRNA(Arg) + 31 L-Asparaginyl-tRNA(Asn) + 10 L-Cysteinyl-tRNA(Cys) + 27 L-Glutaminyl-tRNA(Gln) + 46 Glycyl-tRNA(Gly) + 19 L-Histidyl-tRNA(His) + 47 L-Isoleucyl-tRNA(Ile) + 64 L-Leucyl-tRNA(Leu) + 73 L-Lysine-tRNA (Lys) + 15 L-Methionyl-tRNA (Met) + 30 L-Phenylalanyl-tRNA(Phe) + 45 L-Prolyl-tRNA(Pro) + 51 L-Seryl-tRNA(Ser) + 56 L-Threonyl-tRNA(Thr) + 9 L-Tryptophanyl-tRNA(Trp) + 56 L-Valyl-tRNA(Val) + 49 L-Aspartyl-tRNA(Asp) + 70 L-Glutamyl-tRNA(Glu) → 3226 H+ + 3226 Phosphate + 1613 ADP + 1613 GDP + 30 tRNA(Tyr) + 36 tRNA(Ala) + 42 tRNA(Arg) + 31 tRNA(Asn) + 10 tRNA(Cys) + 27 tRNA(Gln) + 46 tRNA(Gly) + 19 tRNA(His) + 47 tRNA(Ile) + 64 tRNA(Leu) + 73 tRNA(Lys) + 15 tRNA(Met) + 30 tRNA(Phe) + 45 tRNA(Pro) + 51 tRNA(Ser) + 56 tRNA(Thr) + 9 tRNA(Trp) + 56 tRNA(Val) + 49 tRNA(Asp) + 70 tRNA (Glu) + PAS_chr3_0285_peptide in the cytoplasm. r_PAS_chr3_0285_peptide_translation, no gene assigned.
- 1466 H2O + 733 ATP + 733 GTP + 16 L-Tyrosyl-tRNA(Tyr) + 31 L-Alanyl-tRNA(Ala) + 18 L-Arginyl-tRNA(Arg) + 13 L-Asparaginyl-tRNA(Asn) + 6 L-Cysteinyl-tRNA(Cys) + 11 L-Glutaminyl-tRNA(Gln) + 30 Glycyl-tRNA(Gly) + 5 L-Histidyl-tRNA(His) + 23 L-Isoleucyl-tRNA(Ile) + 48 L-Leucyl-tRNA(Leu) + 20 L-Lysine-tRNA (Lys) + 14 L-Methionyl-tRNA (Met) + 17 L-Phenylalanyl-tRNA(Phe) + 17 L-Prolyl-tRNA(Pro) + 23 L-Seryl-tRNA(Ser) + 20 L-Threonyl-tRNA(Thr) + 11 L-Tryptophanyl-tRNA(Trp) + 21 L-Valyl-tRNA(Val) + 16 L-Aspartyl-tRNA(Asp) + 6 L-Glutamyl-tRNA(Glu) → 1466 H+ + 1466 Phosphate + 733 ADP + 733 GDP + 16 tRNA(Tyr) + 31 tRNA(Ala) + 18 tRNA(Arg) + 13 tRNA(Asn) + 6 tRNA(Cys) + 11 tRNA(Gln) + 30 tRNA(Gly) + 5 tRNA(His) + 23 tRNA(Ile) + 48 tRNA(Leu) + 20 tRNA(Lys) + 14 tRNA(Met) + 17 tRNA(Phe) + 17 tRNA(Pro) + 23 tRNA(Ser) + 20 tRNA(Thr) + 11 tRNA(Trp) + 21 tRNA(Val) + 16 tRNA(Asp) + 6 tRNA (Glu) + PAS_chr3_0291_peptide in the cytoplasm. r_PAS_chr3_0291_peptide_translation, no gene assigned.
- 1810 H2O + 905 ATP + 905 GTP + 12 L-Tyrosyl-tRNA(Tyr) + 28 L-Alanyl-tRNA(Ala) + 25 L-Arginyl-tRNA(Arg) + 30 L-Asparaginyl-tRNA(Asn) + 7 L-Cysteinyl-tRNA(Cys) + 18 L-Glutaminyl-tRNA(Gln) + 30 Glycyl-tRNA(Gly) + 9 L-Histidyl-tRNA(His) + 37 L-Isoleucyl-tRNA(Ile) + 42 L-Leucyl-tRNA(Leu) + 25 L-Lysine-tRNA (Lys) + 9 L-Methionyl-tRNA (Met) + 11 L-Phenylalanyl-tRNA(Phe) + 18 L-Prolyl-tRNA(Pro) + 22 L-Seryl-tRNA(Ser) + 25 L-Threonyl-tRNA(Thr) + 2 L-Tryptophanyl-tRNA(Trp) + 39 L-Valyl-tRNA(Val) + 27 L-Aspartyl-tRNA(Asp) + 36 L-Glutamyl-tRNA(Glu) → 1810 H+ + 1810 Phosphate + 905 ADP + 905 GDP + 12 tRNA(Tyr) + 28 tRNA(Ala) + 25 tRNA(Arg) + 30 tRNA(Asn) + 7 tRNA(Cys) + 18 tRNA(Gln) + 30 tRNA(Gly) + 9 tRNA(His) + 37 tRNA(Ile) + 42 tRNA(Leu) + 25 tRNA(Lys) + 9 tRNA(Met) + 11 tRNA(Phe) + 18 tRNA(Pro) + 22 tRNA(Ser) + 25 tRNA(Thr) + 2 tRNA(Trp) + 39 tRNA(Val) + 27 tRNA(Asp) + 36 tRNA (Glu) + PAS_chr3_0294_peptide in the cytoplasm. r_PAS_chr3_0294_peptide_translation, no gene assigned.
- 3326 H2O + 1663 ATP + 1663 GTP + 21 L-Tyrosyl-tRNA(Tyr) + 41 L-Alanyl-tRNA(Ala) + 28 L-Arginyl-tRNA(Arg) + 40 L-Asparaginyl-tRNA(Asn) + 5 L-Cysteinyl-tRNA(Cys) + 35 L-Glutaminyl-tRNA(Gln) + 63 Glycyl-tRNA(Gly) + 17 L-Histidyl-tRNA(His) + 65 L-Isoleucyl-tRNA(Ile) + 88 L-Leucyl-tRNA(Leu) + 54 L-Lysine-tRNA (Lys) + 14 L-Methionyl-tRNA (Met) + 44 L-Phenylalanyl-tRNA(Phe) + 31 L-Prolyl-tRNA(Pro) + 107 L-Seryl-tRNA(Ser) + 41 L-Threonyl-tRNA(Thr) + 5 L-Tryptophanyl-tRNA(Trp) + 51 L-Valyl-tRNA(Val) + 43 L-Aspartyl-tRNA(Asp) + 38 L-Glutamyl-tRNA(Glu) → 3326 H+ + 3326 Phosphate + 1663 ADP + 1663 GDP + 21 tRNA(Tyr) + 41 tRNA(Ala) + 28 tRNA(Arg) + 40 tRNA(Asn) + 5 tRNA(Cys) + 35 tRNA(Gln) + 63 tRNA(Gly) + 17 tRNA(His) + 65 tRNA(Ile) + 88 tRNA(Leu) + 54 tRNA(Lys) + 14 tRNA(Met) + 44 tRNA(Phe) + 31 tRNA(Pro) + 107 tRNA(Ser) + 41 tRNA(Thr) + 5 tRNA(Trp) + 51 tRNA(Val) + 43 tRNA(Asp) + 38 tRNA (Glu) + PAS_chr3_0295_peptide in the cytoplasm. r_PAS_chr3_0295_peptide_translation, no gene assigned.
- 1254 H2O + 627 ATP + 627 GTP + 14 L-Tyrosyl-tRNA(Tyr) + 17 L-Alanyl-tRNA(Ala) + 14 L-Arginyl-tRNA(Arg) + 15 L-Asparaginyl-tRNA(Asn) + 3 L-Cysteinyl-tRNA(Cys) + 8 L-Glutaminyl-tRNA(Gln) + 16 Glycyl-tRNA(Gly) + 10 L-Histidyl-tRNA(His) + 17 L-Isoleucyl-tRNA(Ile) + 42 L-Leucyl-tRNA(Leu) + 25 L-Lysine-tRNA (Lys) + 8 L-Methionyl-tRNA (Met) + 16 L-Phenylalanyl-tRNA(Phe) + 11 L-Prolyl-tRNA(Pro) + 20 L-Seryl-tRNA(Ser) + 15 L-Threonyl-tRNA(Thr) + 6 L-Tryptophanyl-tRNA(Trp) + 25 L-Valyl-tRNA(Val) + 21 L-Aspartyl-tRNA(Asp) + 10 L-Glutamyl-tRNA(Glu) → 1254 H+ + 1254 Phosphate + 627 ADP + 627 GDP + 14 tRNA(Tyr) + 17 tRNA(Ala) + 14 tRNA(Arg) + 15 tRNA(Asn) + 3 tRNA(Cys) + 8 tRNA(Gln) + 16 tRNA(Gly) + 10 tRNA(His) + 17 tRNA(Ile) + 42 tRNA(Leu) + 25 tRNA(Lys) + 8 tRNA(Met) + 16 tRNA(Phe) + 11 tRNA(Pro) + 20 tRNA(Ser) + 15 tRNA(Thr) + 6 tRNA(Trp) + 25 tRNA(Val) + 21 tRNA(Asp) + 10 tRNA (Glu) + PAS_chr3_0305_peptide in the cytoplasm. r_PAS_chr3_0305_peptide_translation, no gene assigned.
- 2390 H2O + 1195 ATP + 1195 GTP + 34 L-Tyrosyl-tRNA(Tyr) + 35 L-Alanyl-tRNA(Ala) + 30 L-Arginyl-tRNA(Arg) + 36 L-Asparaginyl-tRNA(Asn) + 17 L-Cysteinyl-tRNA(Cys) + 11 L-Glutaminyl-tRNA(Gln) + 32 Glycyl-tRNA(Gly) + 7 L-Histidyl-tRNA(His) + 37 L-Isoleucyl-tRNA(Ile) + 47 L-Leucyl-tRNA(Leu) + 34 L-Lysine-tRNA (Lys) + 15 L-Methionyl-tRNA (Met) + 31 L-Phenylalanyl-tRNA(Phe) + 30 L-Prolyl-tRNA(Pro) + 49 L-Seryl-tRNA(Ser) + 34 L-Threonyl-tRNA(Thr) + 6 L-Tryptophanyl-tRNA(Trp) + 37 L-Valyl-tRNA(Val) + 37 L-Aspartyl-tRNA(Asp) + 38 L-Glutamyl-tRNA(Glu) → 2390 H+ + 2390 Phosphate + 1195 ADP + 1195 GDP + 34 tRNA(Tyr) + 35 tRNA(Ala) + 30 tRNA(Arg) + 36 tRNA(Asn) + 17 tRNA(Cys) + 11 tRNA(Gln) + 32 tRNA(Gly) + 7 tRNA(His) + 37 tRNA(Ile) + 47 tRNA(Leu) + 34 tRNA(Lys) + 15 tRNA(Met) + 31 tRNA(Phe) + 30 tRNA(Pro) + 49 tRNA(Ser) + 34 tRNA(Thr) + 6 tRNA(Trp) + 37 tRNA(Val) + 37 tRNA(Asp) + 38 tRNA (Glu) + PAS_chr3_0306_peptide in the cytoplasm. r_PAS_chr3_0306_peptide_translation, no gene assigned.
- 1774 H2O + 887 ATP + 887 GTP + 19 L-Tyrosyl-tRNA(Tyr) + 22 L-Alanyl-tRNA(Ala) + 20 L-Arginyl-tRNA(Arg) + 17 L-Asparaginyl-tRNA(Asn) + 10 L-Cysteinyl-tRNA(Cys) + 12 L-Glutaminyl-tRNA(Gln) + 20 Glycyl-tRNA(Gly) + 12 L-Histidyl-tRNA(His) + 30 L-Isoleucyl-tRNA(Ile) + 54 L-Leucyl-tRNA(Leu) + 30 L-Lysine-tRNA (Lys) + 10 L-Methionyl-tRNA (Met) + 23 L-Phenylalanyl-tRNA(Phe) + 19 L-Prolyl-tRNA(Pro) + 27 L-Seryl-tRNA(Ser) + 23 L-Threonyl-tRNA(Thr) + 3 L-Tryptophanyl-tRNA(Trp) + 29 L-Valyl-tRNA(Val) + 31 L-Aspartyl-tRNA(Asp) + 32 L-Glutamyl-tRNA(Glu) → 1774 H+ + 1774 Phosphate + 887 ADP + 887 GDP + 19 tRNA(Tyr) + 22 tRNA(Ala) + 20 tRNA(Arg) + 17 tRNA(Asn) + 10 tRNA(Cys) + 12 tRNA(Gln) + 20 tRNA(Gly) + 12 tRNA(His) + 30 tRNA(Ile) + 54 tRNA(Leu) + 30 tRNA(Lys) + 10 tRNA(Met) + 23 tRNA(Phe) + 19 tRNA(Pro) + 27 tRNA(Ser) + 23 tRNA(Thr) + 3 tRNA(Trp) + 29 tRNA(Val) + 31 tRNA(Asp) + 32 tRNA (Glu) + PAS_chr3_0317_peptide in the cytoplasm. r_PAS_chr3_0317_peptide_translation, no gene assigned.
- 1106 H2O + 553 ATP + 553 GTP + 13 L-Tyrosyl-tRNA(Tyr) + 12 L-Alanyl-tRNA(Ala) + 13 L-Arginyl-tRNA(Arg) + 17 L-Asparaginyl-tRNA(Asn) + 4 L-Cysteinyl-tRNA(Cys) + 12 L-Glutaminyl-tRNA(Gln) + 19 Glycyl-tRNA(Gly) + 6 L-Histidyl-tRNA(His) + 12 L-Isoleucyl-tRNA(Ile) + 22 L-Leucyl-tRNA(Leu) + 16 L-Lysine-tRNA (Lys) + 4 L-Methionyl-tRNA (Met) + 19 L-Phenylalanyl-tRNA(Phe) + 9 L-Prolyl-tRNA(Pro) + 17 L-Seryl-tRNA(Ser) + 14 L-Threonyl-tRNA(Thr) + 7 L-Tryptophanyl-tRNA(Trp) + 21 L-Valyl-tRNA(Val) + 19 L-Aspartyl-tRNA(Asp) + 20 L-Glutamyl-tRNA(Glu) → 1106 H+ + 1106 Phosphate + 553 ADP + 553 GDP + 13 tRNA(Tyr) + 12 tRNA(Ala) + 13 tRNA(Arg) + 17 tRNA(Asn) + 4 tRNA(Cys) + 12 tRNA(Gln) + 19 tRNA(Gly) + 6 tRNA(His) + 12 tRNA(Ile) + 22 tRNA(Leu) + 16 tRNA(Lys) + 4 tRNA(Met) + 19 tRNA(Phe) + 9 tRNA(Pro) + 17 tRNA(Ser) + 14 tRNA(Thr) + 7 tRNA(Trp) + 21 tRNA(Val) + 19 tRNA(Asp) + 20 tRNA (Glu) + PAS_chr3_0330_peptide in the cytoplasm. r_PAS_chr3_0330_peptide_translation, no gene assigned.
- 3038 H2O + 1519 ATP + 1519 GTP + 14 L-Tyrosyl-tRNA(Tyr) + 45 L-Alanyl-tRNA(Ala) + 35 L-Arginyl-tRNA(Arg) + 44 L-Asparaginyl-tRNA(Asn) + 2 L-Cysteinyl-tRNA(Cys) + 29 L-Glutaminyl-tRNA(Gln) + 56 Glycyl-tRNA(Gly) + 15 L-Histidyl-tRNA(His) + 62 L-Isoleucyl-tRNA(Ile) + 74 L-Leucyl-tRNA(Leu) + 52 L-Lysine-tRNA (Lys) + 18 L-Methionyl-tRNA (Met) + 41 L-Phenylalanyl-tRNA(Phe) + 31 L-Prolyl-tRNA(Pro) + 63 L-Seryl-tRNA(Ser) + 33 L-Threonyl-tRNA(Thr) + 3 L-Tryptophanyl-tRNA(Trp) + 51 L-Valyl-tRNA(Val) + 45 L-Aspartyl-tRNA(Asp) + 46 L-Glutamyl-tRNA(Glu) → 3038 H+ + 3038 Phosphate + 1519 ADP + 1519 GDP + 14 tRNA(Tyr) + 45 tRNA(Ala) + 35 tRNA(Arg) + 44 tRNA(Asn) + 2 tRNA(Cys) + 29 tRNA(Gln) + 56 tRNA(Gly) + 15 tRNA(His) + 62 tRNA(Ile) + 74 tRNA(Leu) + 52 tRNA(Lys) + 18 tRNA(Met) + 41 tRNA(Phe) + 31 tRNA(Pro) + 63 tRNA(Ser) + 33 tRNA(Thr) + 3 tRNA(Trp) + 51 tRNA(Val) + 45 tRNA(Asp) + 46 tRNA (Glu) + PAS_chr3_0342_peptide in the cytoplasm. r_PAS_chr3_0342_peptide_translation, no gene assigned.
- 1082 H2O + 541 ATP + 541 GTP + 9 L-Tyrosyl-tRNA(Tyr) + 31 L-Alanyl-tRNA(Ala) + 14 L-Arginyl-tRNA(Arg) + 10 L-Asparaginyl-tRNA(Asn) + L-Cysteinyl-tRNA(Cys) + 8 L-Glutaminyl-tRNA(Gln) + 24 Glycyl-tRNA(Gly) + 2 L-Histidyl-tRNA(His) + 23 L-Isoleucyl-tRNA(Ile) + 28 L-Leucyl-tRNA(Leu) + 19 L-Lysine-tRNA (Lys) + 4 L-Methionyl-tRNA (Met) + 7 L-Phenylalanyl-tRNA(Phe) + 8 L-Prolyl-tRNA(Pro) + 17 L-Seryl-tRNA(Ser) + 14 L-Threonyl-tRNA(Thr) + L-Tryptophanyl-tRNA(Trp) + 19 L-Valyl-tRNA(Val) + 11 L-Aspartyl-tRNA(Asp) + 20 L-Glutamyl-tRNA(Glu) → 1082 H+ + 1082 Phosphate + 541 ADP + 541 GDP + 9 tRNA(Tyr) + 31 tRNA(Ala) + 14 tRNA(Arg) + 10 tRNA(Asn) + tRNA(Cys) + 8 tRNA(Gln) + 24 tRNA(Gly) + 2 tRNA(His) + 23 tRNA(Ile) + 28 tRNA(Leu) + 19 tRNA(Lys) + 4 tRNA(Met) + 7 tRNA(Phe) + 8 tRNA(Pro) + 17 tRNA(Ser) + 14 tRNA(Thr) + tRNA(Trp) + 19 tRNA(Val) + 11 tRNA(Asp) + 20 tRNA (Glu) + PAS_chr3_0349_peptide in the cytoplasm. r_PAS_chr3_0349_peptide_translation, no gene assigned.
- 2174 H2O + 1087 ATP + 1087 GTP + 25 L-Tyrosyl-tRNA(Tyr) + 28 L-Alanyl-tRNA(Ala) + 29 L-Arginyl-tRNA(Arg) + 29 L-Asparaginyl-tRNA(Asn) + 11 L-Cysteinyl-tRNA(Cys) + 23 L-Glutaminyl-tRNA(Gln) + 23 Glycyl-tRNA(Gly) + 20 L-Histidyl-tRNA(His) + 32 L-Isoleucyl-tRNA(Ile) + 65 L-Leucyl-tRNA(Leu) + 37 L-Lysine-tRNA (Lys) + 12 L-Methionyl-tRNA (Met) + 24 L-Phenylalanyl-tRNA(Phe) + 22 L-Prolyl-tRNA(Pro) + 42 L-Seryl-tRNA(Ser) + 32 L-Threonyl-tRNA(Thr) + 7 L-Tryptophanyl-tRNA(Trp) + 31 L-Valyl-tRNA(Val) + 24 L-Aspartyl-tRNA(Asp) + 27 L-Glutamyl-tRNA(Glu) → 2174 H+ + 2174 Phosphate + 1087 ADP + 1087 GDP + 25 tRNA(Tyr) + 28 tRNA(Ala) + 29 tRNA(Arg) + 29 tRNA(Asn) + 11 tRNA(Cys) + 23 tRNA(Gln) + 23 tRNA(Gly) + 20 tRNA(His) + 32 tRNA(Ile) + 65 tRNA(Leu) + 37 tRNA(Lys) + 12 tRNA(Met) + 24 tRNA(Phe) + 22 tRNA(Pro) + 42 tRNA(Ser) + 32 tRNA(Thr) + 7 tRNA(Trp) + 31 tRNA(Val) + 24 tRNA(Asp) + 27 tRNA (Glu) + PAS_chr3_0354_peptide in the cytoplasm. r_PAS_chr3_0354_peptide_translation, no gene assigned.
- 2042 H2O + 1021 ATP + 1021 GTP + 19 L-Tyrosyl-tRNA(Tyr) + 38 L-Alanyl-tRNA(Ala) + 26 L-Arginyl-tRNA(Arg) + 28 L-Asparaginyl-tRNA(Asn) + 8 L-Cysteinyl-tRNA(Cys) + 13 L-Glutaminyl-tRNA(Gln) + 36 Glycyl-tRNA(Gly) + 10 L-Histidyl-tRNA(His) + 35 L-Isoleucyl-tRNA(Ile) + 59 L-Leucyl-tRNA(Leu) + 25 L-Lysine-tRNA (Lys) + 12 L-Methionyl-tRNA (Met) + 29 L-Phenylalanyl-tRNA(Phe) + 27 L-Prolyl-tRNA(Pro) + 32 L-Seryl-tRNA(Ser) + 28 L-Threonyl-tRNA(Thr) + 11 L-Tryptophanyl-tRNA(Trp) + 30 L-Valyl-tRNA(Val) + 23 L-Aspartyl-tRNA(Asp) + 21 L-Glutamyl-tRNA(Glu) → 2042 H+ + 2042 Phosphate + 1021 ADP + 1021 GDP + 19 tRNA(Tyr) + 38 tRNA(Ala) + 26 tRNA(Arg) + 28 tRNA(Asn) + 8 tRNA(Cys) + 13 tRNA(Gln) + 36 tRNA(Gly) + 10 tRNA(His) + 35 tRNA(Ile) + 59 tRNA(Leu) + 25 tRNA(Lys) + 12 tRNA(Met) + 29 tRNA(Phe) + 27 tRNA(Pro) + 32 tRNA(Ser) + 28 tRNA(Thr) + 11 tRNA(Trp) + 30 tRNA(Val) + 23 tRNA(Asp) + 21 tRNA (Glu) + PAS_chr3_0357_peptide in the cytoplasm. r_PAS_chr3_0357_peptide_translation, no gene assigned.
- 882 H2O + 441 ATP + 441 GTP + 6 L-Tyrosyl-tRNA(Tyr) + 14 L-Alanyl-tRNA(Ala) + 5 L-Arginyl-tRNA(Arg) + 11 L-Asparaginyl-tRNA(Asn) + 2 L-Cysteinyl-tRNA(Cys) + 7 L-Glutaminyl-tRNA(Gln) + 13 Glycyl-tRNA(Gly) + 8 L-Histidyl-tRNA(His) + 13 L-Isoleucyl-tRNA(Ile) + 22 L-Leucyl-tRNA(Leu) + 17 L-Lysine-tRNA (Lys) + 2 L-Methionyl-tRNA (Met) + 10 L-Phenylalanyl-tRNA(Phe) + 11 L-Prolyl-tRNA(Pro) + 17 L-Seryl-tRNA(Ser) + 11 L-Threonyl-tRNA(Thr) + 5 L-Tryptophanyl-tRNA(Trp) + 14 L-Valyl-tRNA(Val) + 15 L-Aspartyl-tRNA(Asp) + 17 L-Glutamyl-tRNA(Glu) → 882 H+ + 882 Phosphate + 441 ADP + 441 GDP + 6 tRNA(Tyr) + 14 tRNA(Ala) + 5 tRNA(Arg) + 11 tRNA(Asn) + 2 tRNA(Cys) + 7 tRNA(Gln) + 13 tRNA(Gly) + 8 tRNA(His) + 13 tRNA(Ile) + 22 tRNA(Leu) + 17 tRNA(Lys) + 2 tRNA(Met) + 10 tRNA(Phe) + 11 tRNA(Pro) + 17 tRNA(Ser) + 11 tRNA(Thr) + 5 tRNA(Trp) + 14 tRNA(Val) + 15 tRNA(Asp) + 17 tRNA (Glu) + PAS_chr3_0361_peptide in the cytoplasm. r_PAS_chr3_0361_peptide_translation, no gene assigned.
- 2594 H2O + 1297 ATP + 1297 GTP + 7 L-Tyrosyl-tRNA(Tyr) + 66 L-Alanyl-tRNA(Ala) + 29 L-Arginyl-tRNA(Arg) + 33 L-Asparaginyl-tRNA(Asn) + L-Cysteinyl-tRNA(Cys) + 19 L-Glutaminyl-tRNA(Gln) + 45 Glycyl-tRNA(Gly) + 5 L-Histidyl-tRNA(His) + 45 L-Isoleucyl-tRNA(Ile) + 45 L-Leucyl-tRNA(Leu) + 55 L-Lysine-tRNA (Lys) + 10 L-Methionyl-tRNA (Met) + 21 L-Phenylalanyl-tRNA(Phe) + 24 L-Prolyl-tRNA(Pro) + 50 L-Seryl-tRNA(Ser) + 38 L-Threonyl-tRNA(Thr) + L-Tryptophanyl-tRNA(Trp) + 59 L-Valyl-tRNA(Val) + 40 L-Aspartyl-tRNA(Asp) + 55 L-Glutamyl-tRNA(Glu) → 2594 H+ + 2594 Phosphate + 1297 ADP + 1297 GDP + 7 tRNA(Tyr) + 66 tRNA(Ala) + 29 tRNA(Arg) + 33 tRNA(Asn) + tRNA(Cys) + 19 tRNA(Gln) + 45 tRNA(Gly) + 5 tRNA(His) + 45 tRNA(Ile) + 45 tRNA(Leu) + 55 tRNA(Lys) + 10 tRNA(Met) + 21 tRNA(Phe) + 24 tRNA(Pro) + 50 tRNA(Ser) + 38 tRNA(Thr) + tRNA(Trp) + 59 tRNA(Val) + 40 tRNA(Asp) + 55 tRNA (Glu) + PAS_chr3_0365_peptide in the cytoplasm. r_PAS_chr3_0365_peptide_translation, no gene assigned.
- 1546 H2O + 773 ATP + 773 GTP + 14 L-Tyrosyl-tRNA(Tyr) + 19 L-Alanyl-tRNA(Ala) + 17 L-Arginyl-tRNA(Arg) + 18 L-Asparaginyl-tRNA(Asn) + 4 L-Cysteinyl-tRNA(Cys) + 20 L-Glutaminyl-tRNA(Gln) + 19 Glycyl-tRNA(Gly) + 9 L-Histidyl-tRNA(His) + 24 L-Isoleucyl-tRNA(Ile) + 38 L-Leucyl-tRNA(Leu) + 29 L-Lysine-tRNA (Lys) + 5 L-Methionyl-tRNA (Met) + 18 L-Phenylalanyl-tRNA(Phe) + 26 L-Prolyl-tRNA(Pro) + 18 L-Seryl-tRNA(Ser) + 19 L-Threonyl-tRNA(Thr) + 6 L-Tryptophanyl-tRNA(Trp) + 25 L-Valyl-tRNA(Val) + 26 L-Aspartyl-tRNA(Asp) + 32 L-Glutamyl-tRNA(Glu) → 1546 H+ + 1546 Phosphate + 773 ADP + 773 GDP + 14 tRNA(Tyr) + 19 tRNA(Ala) + 17 tRNA(Arg) + 18 tRNA(Asn) + 4 tRNA(Cys) + 20 tRNA(Gln) + 19 tRNA(Gly) + 9 tRNA(His) + 24 tRNA(Ile) + 38 tRNA(Leu) + 29 tRNA(Lys) + 5 tRNA(Met) + 18 tRNA(Phe) + 26 tRNA(Pro) + 18 tRNA(Ser) + 19 tRNA(Thr) + 6 tRNA(Trp) + 25 tRNA(Val) + 26 tRNA(Asp) + 32 tRNA (Glu) + PAS_chr3_0366_peptide in the cytoplasm. r_PAS_chr3_0366_peptide_translation, no gene assigned.
- 4874 H2O + 2437 ATP + 2437 GTP + 36 L-Tyrosyl-tRNA(Tyr) + 81 L-Alanyl-tRNA(Ala) + 38 L-Arginyl-tRNA(Arg) + 43 L-Asparaginyl-tRNA(Asn) + 20 L-Cysteinyl-tRNA(Cys) + 39 L-Glutaminyl-tRNA(Gln) + 68 Glycyl-tRNA(Gly) + 27 L-Histidyl-tRNA(His) + 90 L-Isoleucyl-tRNA(Ile) + 130 L-Leucyl-tRNA(Leu) + 83 L-Lysine-tRNA (Lys) + 34 L-Methionyl-tRNA (Met) + 66 L-Phenylalanyl-tRNA(Phe) + 66 L-Prolyl-tRNA(Pro) + 92 L-Seryl-tRNA(Ser) + 67 L-Threonyl-tRNA(Thr) + 15 L-Tryptophanyl-tRNA(Trp) + 83 L-Valyl-tRNA(Val) + 62 L-Aspartyl-tRNA(Asp) + 78 L-Glutamyl-tRNA(Glu) → 4874 H+ + 4874 Phosphate + 2437 ADP + 2437 GDP + 36 tRNA(Tyr) + 81 tRNA(Ala) + 38 tRNA(Arg) + 43 tRNA(Asn) + 20 tRNA(Cys) + 39 tRNA(Gln) + 68 tRNA(Gly) + 27 tRNA(His) + 90 tRNA(Ile) + 130 tRNA(Leu) + 83 tRNA(Lys) + 34 tRNA(Met) + 66 tRNA(Phe) + 66 tRNA(Pro) + 92 tRNA(Ser) + 67 tRNA(Thr) + 15 tRNA(Trp) + 83 tRNA(Val) + 62 tRNA(Asp) + 78 tRNA (Glu) + PAS_chr3_0368_peptide in the cytoplasm. r_PAS_chr3_0368_peptide_translation, no gene assigned.
- 2070 H2O + 1035 ATP + 1035 GTP + 22 L-Tyrosyl-tRNA(Tyr) + 23 L-Alanyl-tRNA(Ala) + 19 L-Arginyl-tRNA(Arg) + 25 L-Asparaginyl-tRNA(Asn) + 8 L-Cysteinyl-tRNA(Cys) + 13 L-Glutaminyl-tRNA(Gln) + 27 Glycyl-tRNA(Gly) + 10 L-Histidyl-tRNA(His) + 34 L-Isoleucyl-tRNA(Ile) + 83 L-Leucyl-tRNA(Leu) + 22 L-Lysine-tRNA (Lys) + 7 L-Methionyl-tRNA (Met) + 40 L-Phenylalanyl-tRNA(Phe) + 22 L-Prolyl-tRNA(Pro) + 48 L-Seryl-tRNA(Ser) + 34 L-Threonyl-tRNA(Thr) + 10 L-Tryptophanyl-tRNA(Trp) + 43 L-Valyl-tRNA(Val) + 13 L-Aspartyl-tRNA(Asp) + 14 L-Glutamyl-tRNA(Glu) → 2070 H+ + 2070 Phosphate + 1035 ADP + 1035 GDP + 22 tRNA(Tyr) + 23 tRNA(Ala) + 19 tRNA(Arg) + 25 tRNA(Asn) + 8 tRNA(Cys) + 13 tRNA(Gln) + 27 tRNA(Gly) + 10 tRNA(His) + 34 tRNA(Ile) + 83 tRNA(Leu) + 22 tRNA(Lys) + 7 tRNA(Met) + 40 tRNA(Phe) + 22 tRNA(Pro) + 48 tRNA(Ser) + 34 tRNA(Thr) + 10 tRNA(Trp) + 43 tRNA(Val) + 13 tRNA(Asp) + 14 tRNA (Glu) + PAS_chr3_0369_peptide in the cytoplasm. r_PAS_chr3_0369_peptide_translation, no gene assigned.
- 1538 H2O + 769 ATP + 769 GTP + 26 L-Tyrosyl-tRNA(Tyr) + 34 L-Alanyl-tRNA(Ala) + 15 L-Arginyl-tRNA(Arg) + 12 L-Asparaginyl-tRNA(Asn) + 2 L-Cysteinyl-tRNA(Cys) + 14 L-Glutaminyl-tRNA(Gln) + 32 Glycyl-tRNA(Gly) + 9 L-Histidyl-tRNA(His) + 11 L-Isoleucyl-tRNA(Ile) + 25 L-Leucyl-tRNA(Leu) + 30 L-Lysine-tRNA (Lys) + 14 L-Methionyl-tRNA (Met) + 16 L-Phenylalanyl-tRNA(Phe) + 13 L-Prolyl-tRNA(Pro) + 16 L-Seryl-tRNA(Ser) + 26 L-Threonyl-tRNA(Thr) + 5 L-Tryptophanyl-tRNA(Trp) + 29 L-Valyl-tRNA(Val) + 24 L-Aspartyl-tRNA(Asp) + 31 L-Glutamyl-tRNA(Glu) → 1538 H+ + 1538 Phosphate + 769 ADP + 769 GDP + 26 tRNA(Tyr) + 34 tRNA(Ala) + 15 tRNA(Arg) + 12 tRNA(Asn) + 2 tRNA(Cys) + 14 tRNA(Gln) + 32 tRNA(Gly) + 9 tRNA(His) + 11 tRNA(Ile) + 25 tRNA(Leu) + 30 tRNA(Lys) + 14 tRNA(Met) + 16 tRNA(Phe) + 13 tRNA(Pro) + 16 tRNA(Ser) + 26 tRNA(Thr) + 5 tRNA(Trp) + 29 tRNA(Val) + 24 tRNA(Asp) + 31 tRNA (Glu) + PAS_chr3_0371_peptide in the cytoplasm. r_PAS_chr3_0371_peptide_translation, no gene assigned.
- 2618 H2O + 1309 ATP + 1309 GTP + 16 L-Tyrosyl-tRNA(Tyr) + 39 L-Alanyl-tRNA(Ala) + 37 L-Arginyl-tRNA(Arg) + 17 L-Asparaginyl-tRNA(Asn) + 10 L-Cysteinyl-tRNA(Cys) + 15 L-Glutaminyl-tRNA(Gln) + 41 Glycyl-tRNA(Gly) + 12 L-Histidyl-tRNA(His) + 51 L-Isoleucyl-tRNA(Ile) + 54 L-Leucyl-tRNA(Leu) + 55 L-Lysine-tRNA (Lys) + 12 L-Methionyl-tRNA (Met) + 35 L-Phenylalanyl-tRNA(Phe) + 30 L-Prolyl-tRNA(Pro) + 37 L-Seryl-tRNA(Ser) + 37 L-Threonyl-tRNA(Thr) + 6 L-Tryptophanyl-tRNA(Trp) + 37 L-Valyl-tRNA(Val) + 47 L-Aspartyl-tRNA(Asp) + 66 L-Glutamyl-tRNA(Glu) → 2618 H+ + 2618 Phosphate + 1309 ADP + 1309 GDP + 16 tRNA(Tyr) + 39 tRNA(Ala) + 37 tRNA(Arg) + 17 tRNA(Asn) + 10 tRNA(Cys) + 15 tRNA(Gln) + 41 tRNA(Gly) + 12 tRNA(His) + 51 tRNA(Ile) + 54 tRNA(Leu) + 55 tRNA(Lys) + 12 tRNA(Met) + 35 tRNA(Phe) + 30 tRNA(Pro) + 37 tRNA(Ser) + 37 tRNA(Thr) + 6 tRNA(Trp) + 37 tRNA(Val) + 47 tRNA(Asp) + 66 tRNA (Glu) + PAS_chr3_0376_peptide in the cytoplasm. r_PAS_chr3_0376_peptide_translation, no gene assigned.
- 1642 H2O + 821 ATP + 821 GTP + 18 L-Tyrosyl-tRNA(Tyr) + 35 L-Alanyl-tRNA(Ala) + 22 L-Arginyl-tRNA(Arg) + 23 L-Asparaginyl-tRNA(Asn) + 15 L-Glutaminyl-tRNA(Gln) + 34 Glycyl-tRNA(Gly) + 6 L-Histidyl-tRNA(His) + 25 L-Isoleucyl-tRNA(Ile) + 34 L-Leucyl-tRNA(Leu) + 27 L-Lysine-tRNA (Lys) + 2 L-Methionyl-tRNA (Met) + 14 L-Phenylalanyl-tRNA(Phe) + 16 L-Prolyl-tRNA(Pro) + 22 L-Seryl-tRNA(Ser) + 25 L-Threonyl-tRNA(Thr) + 7 L-Tryptophanyl-tRNA(Trp) + 33 L-Valyl-tRNA(Val) + 25 L-Aspartyl-tRNA(Asp) + 27 L-Glutamyl-tRNA(Glu) → 1642 H+ + 1642 Phosphate + 821 ADP + 821 GDP + 18 tRNA(Tyr) + 35 tRNA(Ala) + 22 tRNA(Arg) + 23 tRNA(Asn) + 15 tRNA(Gln) + 34 tRNA(Gly) + 6 tRNA(His) + 25 tRNA(Ile) + 34 tRNA(Leu) + 27 tRNA(Lys) + 2 tRNA(Met) + 14 tRNA(Phe) + 16 tRNA(Pro) + 22 tRNA(Ser) + 25 tRNA(Thr) + 7 tRNA(Trp) + 33 tRNA(Val) + 25 tRNA(Asp) + 27 tRNA (Glu) + PAS_chr3_0377_peptide in the cytoplasm. r_PAS_chr3_0377_peptide_translation, no gene assigned.
- 1058 H2O + 529 ATP + 529 GTP + 8 L-Tyrosyl-tRNA(Tyr) + 20 L-Alanyl-tRNA(Ala) + 13 L-Arginyl-tRNA(Arg) + 6 L-Asparaginyl-tRNA(Asn) + 2 L-Cysteinyl-tRNA(Cys) + 13 L-Glutaminyl-tRNA(Gln) + 27 Glycyl-tRNA(Gly) + 6 L-Histidyl-tRNA(His) + 21 L-Isoleucyl-tRNA(Ile) + 24 L-Leucyl-tRNA(Leu) + 19 L-Lysine-tRNA (Lys) + 6 L-Methionyl-tRNA (Met) + 11 L-Phenylalanyl-tRNA(Phe) + 6 L-Prolyl-tRNA(Pro) + 13 L-Seryl-tRNA(Ser) + 18 L-Threonyl-tRNA(Thr) + 3 L-Tryptophanyl-tRNA(Trp) + 13 L-Valyl-tRNA(Val) + 18 L-Aspartyl-tRNA(Asp) + 17 L-Glutamyl-tRNA(Glu) → 1058 H+ + 1058 Phosphate + 529 ADP + 529 GDP + 8 tRNA(Tyr) + 20 tRNA(Ala) + 13 tRNA(Arg) + 6 tRNA(Asn) + 2 tRNA(Cys) + 13 tRNA(Gln) + 27 tRNA(Gly) + 6 tRNA(His) + 21 tRNA(Ile) + 24 tRNA(Leu) + 19 tRNA(Lys) + 6 tRNA(Met) + 11 tRNA(Phe) + 6 tRNA(Pro) + 13 tRNA(Ser) + 18 tRNA(Thr) + 3 tRNA(Trp) + 13 tRNA(Val) + 18 tRNA(Asp) + 17 tRNA (Glu) + PAS_chr3_0381_peptide in the cytoplasm. r_PAS_chr3_0381_peptide_translation, no gene assigned.
- 1658 H2O + 829 ATP + 829 GTP + 28 L-Tyrosyl-tRNA(Tyr) + 23 L-Alanyl-tRNA(Ala) + 18 L-Arginyl-tRNA(Arg) + 10 L-Asparaginyl-tRNA(Asn) + 3 L-Cysteinyl-tRNA(Cys) + 13 L-Glutaminyl-tRNA(Gln) + 24 Glycyl-tRNA(Gly) + 7 L-Histidyl-tRNA(His) + 29 L-Isoleucyl-tRNA(Ile) + 66 L-Leucyl-tRNA(Leu) + 22 L-Lysine-tRNA (Lys) + 9 L-Methionyl-tRNA (Met) + 36 L-Phenylalanyl-tRNA(Phe) + 11 L-Prolyl-tRNA(Pro) + 32 L-Seryl-tRNA(Ser) + 25 L-Threonyl-tRNA(Thr) + 9 L-Tryptophanyl-tRNA(Trp) + 22 L-Valyl-tRNA(Val) + 13 L-Aspartyl-tRNA(Asp) + 14 L-Glutamyl-tRNA(Glu) → 1658 H+ + 1658 Phosphate + 829 ADP + 829 GDP + 28 tRNA(Tyr) + 23 tRNA(Ala) + 18 tRNA(Arg) + 10 tRNA(Asn) + 3 tRNA(Cys) + 13 tRNA(Gln) + 24 tRNA(Gly) + 7 tRNA(His) + 29 tRNA(Ile) + 66 tRNA(Leu) + 22 tRNA(Lys) + 9 tRNA(Met) + 36 tRNA(Phe) + 11 tRNA(Pro) + 32 tRNA(Ser) + 25 tRNA(Thr) + 9 tRNA(Trp) + 22 tRNA(Val) + 13 tRNA(Asp) + 14 tRNA (Glu) + PAS_chr3_0386_peptide in the cytoplasm. r_PAS_chr3_0386_peptide_translation, no gene assigned.
- 1494 H2O + 747 ATP + 747 GTP + 13 L-Tyrosyl-tRNA(Tyr) + 27 L-Alanyl-tRNA(Ala) + 18 L-Arginyl-tRNA(Arg) + 21 L-Asparaginyl-tRNA(Asn) + 10 L-Cysteinyl-tRNA(Cys) + 7 L-Glutaminyl-tRNA(Gln) + 25 Glycyl-tRNA(Gly) + 11 L-Histidyl-tRNA(His) + 22 L-Isoleucyl-tRNA(Ile) + 28 L-Leucyl-tRNA(Leu) + 22 L-Lysine-tRNA (Lys) + 5 L-Methionyl-tRNA (Met) + 11 L-Phenylalanyl-tRNA(Phe) + 24 L-Prolyl-tRNA(Pro) + 16 L-Seryl-tRNA(Ser) + 31 L-Threonyl-tRNA(Thr) + 3 L-Tryptophanyl-tRNA(Trp) + 31 L-Valyl-tRNA(Val) + 20 L-Aspartyl-tRNA(Asp) + 28 L-Glutamyl-tRNA(Glu) → 1494 H+ + 1494 Phosphate + 747 ADP + 747 GDP + 13 tRNA(Tyr) + 27 tRNA(Ala) + 18 tRNA(Arg) + 21 tRNA(Asn) + 10 tRNA(Cys) + 7 tRNA(Gln) + 25 tRNA(Gly) + 11 tRNA(His) + 22 tRNA(Ile) + 28 tRNA(Leu) + 22 tRNA(Lys) + 5 tRNA(Met) + 11 tRNA(Phe) + 24 tRNA(Pro) + 16 tRNA(Ser) + 31 tRNA(Thr) + 3 tRNA(Trp) + 31 tRNA(Val) + 20 tRNA(Asp) + 28 tRNA (Glu) + PAS_chr3_0388_peptide in the cytoplasm. r_PAS_chr3_0388_peptide_translation, no gene assigned.
- 1962 H2O + 981 ATP + 981 GTP + 15 L-Tyrosyl-tRNA(Tyr) + 27 L-Alanyl-tRNA(Ala) + 19 L-Arginyl-tRNA(Arg) + 17 L-Asparaginyl-tRNA(Asn) + 12 L-Cysteinyl-tRNA(Cys) + 22 L-Glutaminyl-tRNA(Gln) + 26 Glycyl-tRNA(Gly) + 15 L-Histidyl-tRNA(His) + 35 L-Isoleucyl-tRNA(Ile) + 51 L-Leucyl-tRNA(Leu) + 25 L-Lysine-tRNA (Lys) + 8 L-Methionyl-tRNA (Met) + 19 L-Phenylalanyl-tRNA(Phe) + 27 L-Prolyl-tRNA(Pro) + 42 L-Seryl-tRNA(Ser) + 36 L-Threonyl-tRNA(Thr) + 3 L-Tryptophanyl-tRNA(Trp) + 26 L-Valyl-tRNA(Val) + 39 L-Aspartyl-tRNA(Asp) + 26 L-Glutamyl-tRNA(Glu) → 1962 H+ + 1962 Phosphate + 981 ADP + 981 GDP + 15 tRNA(Tyr) + 27 tRNA(Ala) + 19 tRNA(Arg) + 17 tRNA(Asn) + 12 tRNA(Cys) + 22 tRNA(Gln) + 26 tRNA(Gly) + 15 tRNA(His) + 35 tRNA(Ile) + 51 tRNA(Leu) + 25 tRNA(Lys) + 8 tRNA(Met) + 19 tRNA(Phe) + 27 tRNA(Pro) + 42 tRNA(Ser) + 36 tRNA(Thr) + 3 tRNA(Trp) + 26 tRNA(Val) + 39 tRNA(Asp) + 26 tRNA (Glu) + PAS_chr3_0399_peptide in the cytoplasm. r_PAS_chr3_0399_peptide_translation, no gene assigned.
- 2558 H2O + 1279 ATP + 1279 GTP + 14 L-Tyrosyl-tRNA(Tyr) + 38 L-Alanyl-tRNA(Ala) + 30 L-Arginyl-tRNA(Arg) + 30 L-Asparaginyl-tRNA(Asn) + 5 L-Cysteinyl-tRNA(Cys) + 39 L-Glutaminyl-tRNA(Gln) + 42 Glycyl-tRNA(Gly) + 6 L-Histidyl-tRNA(His) + 49 L-Isoleucyl-tRNA(Ile) + 62 L-Leucyl-tRNA(Leu) + 44 L-Lysine-tRNA (Lys) + 12 L-Methionyl-tRNA (Met) + 15 L-Phenylalanyl-tRNA(Phe) + 22 L-Prolyl-tRNA(Pro) + 50 L-Seryl-tRNA(Ser) + 45 L-Threonyl-tRNA(Thr) + 3 L-Tryptophanyl-tRNA(Trp) + 46 L-Valyl-tRNA(Val) + 42 L-Aspartyl-tRNA(Asp) + 45 L-Glutamyl-tRNA(Glu) → 2558 H+ + 2558 Phosphate + 1279 ADP + 1279 GDP + 14 tRNA(Tyr) + 38 tRNA(Ala) + 30 tRNA(Arg) + 30 tRNA(Asn) + 5 tRNA(Cys) + 39 tRNA(Gln) + 42 tRNA(Gly) + 6 tRNA(His) + 49 tRNA(Ile) + 62 tRNA(Leu) + 44 tRNA(Lys) + 12 tRNA(Met) + 15 tRNA(Phe) + 22 tRNA(Pro) + 50 tRNA(Ser) + 45 tRNA(Thr) + 3 tRNA(Trp) + 46 tRNA(Val) + 42 tRNA(Asp) + 45 tRNA (Glu) + PAS_chr3_0402_peptide in the cytoplasm. r_PAS_chr3_0402_peptide_translation, no gene assigned.
- 2694 H2O + 1347 ATP + 1347 GTP + 26 L-Tyrosyl-tRNA(Tyr) + 58 L-Alanyl-tRNA(Ala) + 35 L-Arginyl-tRNA(Arg) + 18 L-Asparaginyl-tRNA(Asn) + 7 L-Cysteinyl-tRNA(Cys) + 14 L-Glutaminyl-tRNA(Gln) + 60 Glycyl-tRNA(Gly) + 17 L-Histidyl-tRNA(His) + 40 L-Isoleucyl-tRNA(Ile) + 49 L-Leucyl-tRNA(Leu) + 38 L-Lysine-tRNA (Lys) + 10 L-Methionyl-tRNA (Met) + 25 L-Phenylalanyl-tRNA(Phe) + 34 L-Prolyl-tRNA(Pro) + 44 L-Seryl-tRNA(Ser) + 35 L-Threonyl-tRNA(Thr) + 13 L-Tryptophanyl-tRNA(Trp) + 59 L-Valyl-tRNA(Val) + 43 L-Aspartyl-tRNA(Asp) + 48 L-Glutamyl-tRNA(Glu) → 2694 H+ + 2694 Phosphate + 1347 ADP + 1347 GDP + 26 tRNA(Tyr) + 58 tRNA(Ala) + 35 tRNA(Arg) + 18 tRNA(Asn) + 7 tRNA(Cys) + 14 tRNA(Gln) + 60 tRNA(Gly) + 17 tRNA(His) + 40 tRNA(Ile) + 49 tRNA(Leu) + 38 tRNA(Lys) + 10 tRNA(Met) + 25 tRNA(Phe) + 34 tRNA(Pro) + 44 tRNA(Ser) + 35 tRNA(Thr) + 13 tRNA(Trp) + 59 tRNA(Val) + 43 tRNA(Asp) + 48 tRNA (Glu) + PAS_chr3_0403_peptide in the cytoplasm. r_PAS_chr3_0403_peptide_translation, no gene assigned.
- 1382 H2O + 691 ATP + 691 GTP + 15 L-Tyrosyl-tRNA(Tyr) + 19 L-Alanyl-tRNA(Ala) + 18 L-Arginyl-tRNA(Arg) + 14 L-Asparaginyl-tRNA(Asn) + 3 L-Cysteinyl-tRNA(Cys) + 9 L-Glutaminyl-tRNA(Gln) + 36 Glycyl-tRNA(Gly) + 7 L-Histidyl-tRNA(His) + 21 L-Isoleucyl-tRNA(Ile) + 24 L-Leucyl-tRNA(Leu) + 18 L-Lysine-tRNA (Lys) + 10 L-Methionyl-tRNA (Met) + 19 L-Phenylalanyl-tRNA(Phe) + 16 L-Prolyl-tRNA(Pro) + 26 L-Seryl-tRNA(Ser) + 19 L-Threonyl-tRNA(Thr) + 5 L-Tryptophanyl-tRNA(Trp) + 22 L-Valyl-tRNA(Val) + 19 L-Aspartyl-tRNA(Asp) + 25 L-Glutamyl-tRNA(Glu) → 1382 H+ + 1382 Phosphate + 691 ADP + 691 GDP + 15 tRNA(Tyr) + 19 tRNA(Ala) + 18 tRNA(Arg) + 14 tRNA(Asn) + 3 tRNA(Cys) + 9 tRNA(Gln) + 36 tRNA(Gly) + 7 tRNA(His) + 21 tRNA(Ile) + 24 tRNA(Leu) + 18 tRNA(Lys) + 10 tRNA(Met) + 19 tRNA(Phe) + 16 tRNA(Pro) + 26 tRNA(Ser) + 19 tRNA(Thr) + 5 tRNA(Trp) + 22 tRNA(Val) + 19 tRNA(Asp) + 25 tRNA (Glu) + PAS_chr3_0406_peptide in the cytoplasm. r_PAS_chr3_0406_peptide_translation, no gene assigned.
- 1454 H2O + 727 ATP + 727 GTP + 15 L-Tyrosyl-tRNA(Tyr) + 23 L-Alanyl-tRNA(Ala) + 24 L-Arginyl-tRNA(Arg) + 9 L-Asparaginyl-tRNA(Asn) + 5 L-Cysteinyl-tRNA(Cys) + 11 L-Glutaminyl-tRNA(Gln) + 16 Glycyl-tRNA(Gly) + 16 L-Histidyl-tRNA(His) + 17 L-Isoleucyl-tRNA(Ile) + 41 L-Leucyl-tRNA(Leu) + 27 L-Lysine-tRNA (Lys) + 11 L-Methionyl-tRNA (Met) + 19 L-Phenylalanyl-tRNA(Phe) + 21 L-Prolyl-tRNA(Pro) + 18 L-Seryl-tRNA(Ser) + 24 L-Threonyl-tRNA(Thr) + 3 L-Tryptophanyl-tRNA(Trp) + 18 L-Valyl-tRNA(Val) + 21 L-Aspartyl-tRNA(Asp) + 24 L-Glutamyl-tRNA(Glu) → 1454 H+ + 1454 Phosphate + 727 ADP + 727 GDP + 15 tRNA(Tyr) + 23 tRNA(Ala) + 24 tRNA(Arg) + 9 tRNA(Asn) + 5 tRNA(Cys) + 11 tRNA(Gln) + 16 tRNA(Gly) + 16 tRNA(His) + 17 tRNA(Ile) + 41 tRNA(Leu) + 27 tRNA(Lys) + 11 tRNA(Met) + 19 tRNA(Phe) + 21 tRNA(Pro) + 18 tRNA(Ser) + 24 tRNA(Thr) + 3 tRNA(Trp) + 18 tRNA(Val) + 21 tRNA(Asp) + 24 tRNA (Glu) + PAS_chr3_0408_peptide in the cytoplasm. r_PAS_chr3_0408_peptide_translation, no gene assigned.
- 3510 H2O + 1755 ATP + 1755 GTP + 16 L-Tyrosyl-tRNA(Tyr) + 55 L-Alanyl-tRNA(Ala) + 40 L-Arginyl-tRNA(Arg) + 39 L-Asparaginyl-tRNA(Asn) + 11 L-Cysteinyl-tRNA(Cys) + 21 L-Glutaminyl-tRNA(Gln) + 62 Glycyl-tRNA(Gly) + 20 L-Histidyl-tRNA(His) + 70 L-Isoleucyl-tRNA(Ile) + 87 L-Leucyl-tRNA(Leu) + 52 L-Lysine-tRNA (Lys) + 16 L-Methionyl-tRNA (Met) + 38 L-Phenylalanyl-tRNA(Phe) + 40 L-Prolyl-tRNA(Pro) + 75 L-Seryl-tRNA(Ser) + 58 L-Threonyl-tRNA(Thr) + 15 L-Tryptophanyl-tRNA(Trp) + 58 L-Valyl-tRNA(Val) + 38 L-Aspartyl-tRNA(Asp) + 66 L-Glutamyl-tRNA(Glu) → 3510 H+ + 3510 Phosphate + 1755 ADP + 1755 GDP + 16 tRNA(Tyr) + 55 tRNA(Ala) + 40 tRNA(Arg) + 39 tRNA(Asn) + 11 tRNA(Cys) + 21 tRNA(Gln) + 62 tRNA(Gly) + 20 tRNA(His) + 70 tRNA(Ile) + 87 tRNA(Leu) + 52 tRNA(Lys) + 16 tRNA(Met) + 38 tRNA(Phe) + 40 tRNA(Pro) + 75 tRNA(Ser) + 58 tRNA(Thr) + 15 tRNA(Trp) + 58 tRNA(Val) + 38 tRNA(Asp) + 66 tRNA (Glu) + PAS_chr3_0409_peptide in the cytoplasm. r_PAS_chr3_0409_peptide_translation, no gene assigned.
- 1742 H2O + 871 ATP + 871 GTP + 15 L-Tyrosyl-tRNA(Tyr) + 40 L-Alanyl-tRNA(Ala) + 16 L-Arginyl-tRNA(Arg) + 16 L-Asparaginyl-tRNA(Asn) + 7 L-Cysteinyl-tRNA(Cys) + 12 L-Glutaminyl-tRNA(Gln) + 36 Glycyl-tRNA(Gly) + 16 L-Histidyl-tRNA(His) + 33 L-Isoleucyl-tRNA(Ile) + 41 L-Leucyl-tRNA(Leu) + 26 L-Lysine-tRNA (Lys) + 7 L-Methionyl-tRNA (Met) + 11 L-Phenylalanyl-tRNA(Phe) + 25 L-Prolyl-tRNA(Pro) + 29 L-Seryl-tRNA(Ser) + 16 L-Threonyl-tRNA(Thr) + 3 L-Tryptophanyl-tRNA(Trp) + 34 L-Valyl-tRNA(Val) + 23 L-Aspartyl-tRNA(Asp) + 29 L-Glutamyl-tRNA(Glu) → 1742 H+ + 1742 Phosphate + 871 ADP + 871 GDP + 15 tRNA(Tyr) + 40 tRNA(Ala) + 16 tRNA(Arg) + 16 tRNA(Asn) + 7 tRNA(Cys) + 12 tRNA(Gln) + 36 tRNA(Gly) + 16 tRNA(His) + 33 tRNA(Ile) + 41 tRNA(Leu) + 26 tRNA(Lys) + 7 tRNA(Met) + 11 tRNA(Phe) + 25 tRNA(Pro) + 29 tRNA(Ser) + 16 tRNA(Thr) + 3 tRNA(Trp) + 34 tRNA(Val) + 23 tRNA(Asp) + 29 tRNA (Glu) + PAS_chr3_0410_peptide in the cytoplasm. r_PAS_chr3_0410_peptide_translation, no gene assigned.